Pathway: Bacterial invasion of epithelial cells - Listeria monocytogenes SLCC2378 (serotype 4e)
KEGG pathway lmoo05100
Organism: Listeria monocytogenes SLCC2378 (serotype 4e) (Prokaryotes > Bacteria > Bacilli > Listeria)
Derived from the reference map by orthology, which does not show that the pathway is active here.
Class: Human Diseases > Infectious disease: bacterial

## Genes
- inlA (LMOSLCC2378_0466): internalin A (LPXTG motif) [K13730]
- LMOSLCC2378_0371: leucine-rich repeat domain protein (LPXTG motif) [K13730]
- inlF (LMOSLCC2378_0429): internalin F (LPXTG motif) [K13730]
- inlD (LMOSLCC2378_0283): internalin D (LPXTG motif) [K13730]
- inlB (LMOSLCC2378_0467): internalin B [K13731]
- LMOSLCC2378_2561: similar to N-acetylmuramoyl-L-alanine amidase Ami, family 2/autolysin (GW motif), N-terminal part [K13731]
